A KEGG organism pathway
Organism: Ylistrum balloti (Ballot's saucer scallop) (Eukaryotes > Animals > other Protostomes > Mollusks)
Derived from the reference map by orthology, which does not show that the pathway is active here.
Only part of this genome's gene assignments is listed here.

Reaction sequence 1:
1. L-Glutamate => N-Acetyl-L-glutamate. Acetyl-CoA + L-Glutamate <=> CoA + N-Acetyl-L-glutamate (R00259, EC 2.3.1.1). Catalysed by amino-acid N-acetyltransferase: 132560567.
2. N-Acetyl-L-glutamate => N-Acetyl-L-glutamate 5-phosphate. ATP + N-Acetyl-L-glutamate <=> ADP + N-Acetyl-L-glutamate 5-phosphate (R02649, EC 2.7.2.8). Catalysed by acetylglutamate kinase: 132564271.
3. N-Acetyl-L-glutamate 5-phosphate => N-Acetyl-L-glutamate 5-semialdehyde. N-Acetyl-L-glutamate 5-semialdehyde + Orthophosphate + NADP+ <=> N-Acetyl-L-glutamate 5-phosphate + NADPH + H+ (R03443, EC 1.2.1.38). Catalysed by N-acetyl-gamma-glutamyl-phosphate reductase: 132564430.
4. N-Acetyl-L-glutamate 5-semialdehyde => N-Acetylornithine. N-Acetylornithine + 2-Oxoglutarate <=> N-Acetyl-L-glutamate 5-semialdehyde + L-Glutamate (R02283, EC 2.6.1.11). Catalysed by acetylornithine aminotransferase: 132564270.
5. N-Acetylornithine => L-Ornithine. N-Acetylornithine + H2O <=> Acetate + L-Ornithine (R00669, EC 3.5.1.14). Catalysed by aminoacylase: 132555085.

Reaction sequence 2 (genes listed for only part of it):
1. Glycerone phosphate <=> D-Glyceraldehyde 3-phosphate. D-Glyceraldehyde 3-phosphate <=> Glycerone phosphate (R01015, EC 5.3.1.1). Catalysed by triosephosphate isomerase (TIM): 132564200.
2. D-Glyceraldehyde 3-phosphate <=> 3-Phospho-D-glyceroyl phosphate. D-Glyceraldehyde 3-phosphate + Orthophosphate + NAD+ <=> 3-Phospho-D-glyceroyl phosphate + NADH + H+ (R01061, EC 1.2.1.12). Catalysed by glyceraldehyde 3-phosphate dehydrogenase (phosphorylating): 132549403.
3. 3-Phospho-D-glyceroyl phosphate <=> 3-Phospho-D-glycerate. ATP + 3-Phospho-D-glycerate <=> ADP + 3-Phospho-D-glyceroyl phosphate (R01512, EC 2.7.2.3). Catalysed by phosphoglycerate kinase: 132562209.
4. 3-Phospho-D-glycerate <=> 2-Phospho-D-glycerate. Reaction R01518.
5. 2-Phospho-D-glycerate <=> Phosphoenolpyruvate. 2-Phospho-D-glycerate <=> Phosphoenolpyruvate + H2O (R00658, EC 4.2.1.11). Catalysed by enolase 1/2/3: 132564235; enolase 4: 132555178.
6. Phosphoenolpyruvate => Pyruvate. ATP + Pyruvate <=> ADP + Phosphoenolpyruvate (R00200, EC 2.7.1.40). Catalysed by pyruvate kinase: 132556270.

Reaction sequence 3 (genes listed for only part of it):
1. D-Fructose 6-phosphate + D-Glyceraldehyde 3-phosphate <=> D-Erythrose 4-phosphate + D-Xylulose 5-phosphate (R01067, EC 2.2.1.1). Catalysed by transketolase: 132558412.
2. D-Erythrose 4-phosphate + D-Fructose 6-phosphate <=> Sedoheptulose 7-phosphate + D-Glyceraldehyde 3-phosphate. Sedoheptulose 7-phosphate + D-Glyceraldehyde 3-phosphate <=> D-Erythrose 4-phosphate + D-Fructose 6-phosphate (R08575, EC 2.2.1.2). Catalysed by transaldolase: 132564481.
3. Sedoheptulose 7-phosphate + D-Glyceraldehyde 3-phosphate <=> D-Ribose 5-phosphate + D-Xylulose 5-phosphate (R01641, EC 2.2.1.1). Catalysed by transketolase: 132558412.
4. D-Xylulose 5-phosphate <=> D-Ribulose 5-phosphate. Reaction R01529.
5. D-Ribulose 5-phosphate <=> D-Ribose 5-phosphate. D-Ribose 5-phosphate <=> D-Ribulose 5-phosphate (R01056, EC 5.3.1.6). Catalysed by ribose 5-phosphate isomerase A: 132559237.

Reaction sequence 4:
1. Carbamoyl phosphate + L-Ornithine => L-Citrulline. Carbamoyl phosphate + L-Ornithine <=> Orthophosphate + L-Citrulline (R01398, EC 2.1.3.3). Catalysed by ornithine carbamoyltransferase: 132557311.
2. L-Citrulline + L-Aspartate => N-(L-Arginino)succinate. ATP + L-Citrulline + L-Aspartate <=> AMP + Diphosphate + N-(L-Arginino)succinate (R01954, EC 6.3.4.5). Catalysed by argininosuccinate synthase: 132546305.
3. N-(L-Arginino)succinate => L-Arginine + Fumarate. N-(L-Arginino)succinate <=> Fumarate + L-Arginine (R01086, EC 4.3.2.1). Catalysed by argininosuccinate lyase: 132559112.

Reaction sequence 5 (genes listed for only part of it):
1. L-Glutamate => L-Glutamyl 5-phosphate. ATP + L-Glutamate <=> ADP + L-Glutamyl 5-phosphate (R00239, EC 2.7.2.11). Catalysed by delta-1-pyrroline-5-carboxylate synthetase: 132556564.
2. L-Glutamyl 5-phosphate => L-Glutamate 5-semialdehyde. L-Glutamate 5-semialdehyde + Orthophosphate + NADP+ <=> L-Glutamyl 5-phosphate + NADPH + H+ (R03313, EC 1.2.1.41). Catalysed by delta-1-pyrroline-5-carboxylate synthetase: 132556564.
3. L-Glutamate 5-semialdehyde => (S)-1-Pyrroline-5-carboxylate. L-Glutamate 5-semialdehyde <=> (S)-1-Pyrroline-5-carboxylate + H2O (R03314). Non-enzymatic.
4. (S)-1-Pyrroline-5-carboxylate => L-Proline. Reaction R01251.

Further reactions:
* (S)-2-Acetolactate <=> 3-Hydroxy-3-methyl-2-oxobutanoic acid (R05071, EC 1.1.1.86). Catalysed by ketol-acid reductoisomerase: 132564253.
* 3-Hydroxy-3-methyl-2-oxobutanoic acid => (R)-2,3-Dihydroxy-3-methylbutanoate. (R)-2,3-Dihydroxy-3-methylbutanoate + NADP+ <=> 3-Hydroxy-3-methyl-2-oxobutanoic acid + NADPH + H+ (R04440, EC 1.1.1.86). Catalysed by ketol-acid reductoisomerase: 132564253.
* (S)-2-Aceto-2-hydroxybutanoate <=> (R)-3-Hydroxy-3-methyl-2-oxopentanoate (R05069, EC 1.1.1.86). Catalysed by ketol-acid reductoisomerase: 132564253.
* (R)-3-Hydroxy-3-methyl-2-oxopentanoate => (R)-2,3-Dihydroxy-3-methylpentanoate. (R)-2,3-Dihydroxy-3-methylpentanoate + NADP+ <=> (R)-3-Hydroxy-3-methyl-2-oxopentanoate + NADPH + H+ (R05068, EC 1.1.1.86). Catalysed by ketol-acid reductoisomerase: 132564253.
* meso-2,6-Diaminoheptanedioate => L-Lysine. meso-2,6-Diaminoheptanedioate <=> L-Lysine + CO2 (R00451, EC 4.1.1.20). Catalysed by diaminopimelate decarboxylase: 132564402.
* L-Homoserine => O-Succinyl-L-homoserine. Succinyl-CoA + L-Homoserine <=> CoA + O-Succinyl-L-homoserine (R01777, EC 2.3.1.46). Catalysed by homoserine O-acetyltransferase/O-succinyltransferase: 132562461.
* L-Homocysteine => L-Methionine. 5-Methyltetrahydrofolate + L-Homocysteine <=> Tetrahydrofolate + L-Methionine (R00946, EC 2.1.1.13). Catalysed by 5-methyltetrahydrofolate--homocysteine methyltransferase: 132562936.
* L-Homocysteine => L-Methionine. 5-Methyltetrahydropteroyltri-L-glutamate + L-Homocysteine <=> Tetrahydropteroyltri-L-glutamate + L-Methionine (R04405, EC 2.1.1.14). Catalysed by 5-methyltetrahydropteroyltriglutamate--homocysteine methyltransferase: 132564812.
* 5-O-(1-Carboxyvinyl)-3-phosphoshikimate => Chorismate. 5-O-(1-Carboxyvinyl)-3-phosphoshikimate <=> Chorismate + Orthophosphate (R01714, EC 4.2.3.5). Catalysed by chorismate synthase: 132564133.
* L-Threonine => 2-Oxobutanoate. L-Threonine <=> 2-Oxobutanoate + Ammonia (R00996, EC 4.3.1.19). Catalysed by threonine dehydratase: 132556831; L-serine/L-threonine ammonia-lyase: 132549547.
* Indoleglycerol phosphate => L-Tryptophan. L-Serine + Indoleglycerol phosphate <=> L-Tryptophan + D-Glyceraldehyde 3-phosphate + H2O (R02722, EC 4.2.1.20). Catalysed by tryptophan synthase: 132564896; tryptophan synthase alpha chain: 132551021; tryptophan synthase beta chain: 132564431.
* L-Arginine => L-Ornithine + Urea. L-Arginine + H2O <=> L-Ornithine + Urea (R00551, EC 3.5.3.1). Catalysed by arginase: 132549167.
* O-Phospho-L-homoserine => L-Threonine. O-Phospho-L-homoserine + H2O <=> L-Threonine + Orthophosphate (R01466, EC 4.2.3.1). Catalysed by threonine synthase: 132564408.
* D-Fructose 6-phosphate <=> D-Fructose 1,6-bisphosphate. ATP + D-Fructose 6-phosphate <=> ADP + D-Fructose 1,6-bisphosphate (R00756, EC 2.7.1.11). Catalysed by 6-phosphofructokinase 1: 132546560.
* O-Phospho-L-serine => L-Serine. O-Phospho-L-serine + H2O <=> L-Serine + Orthophosphate (R00582, EC 3.1.3.3). Catalysed by phosphoserine phosphatase: 132543469.
* Phenylpyruvate => L-Phenylalanine. L-Phenylalanine + 2-Oxoglutarate <=> Phenylpyruvate + L-Glutamate (R00694, EC 2.6.1.1). Catalysed by aspartate aminotransferase, mitochondrial: 132552945; bifunctional aspartate aminotransferase and glutamate/aspartate-prephenate aminotransferase: 132543679.
* 3-(4-Hydroxyphenyl)pyruvate => L-Tyrosine. L-Tyrosine + 2-Oxoglutarate <=> 3-(4-Hydroxyphenyl)pyruvate + L-Glutamate (R00734, EC 2.6.1.1). Catalysed by aspartate aminotransferase, mitochondrial: 132552945; bifunctional aspartate aminotransferase and glutamate/aspartate-prephenate aminotransferase: 132543679.
* Prephenate => L-Arogenate. Oxaloacetate + L-Arogenate <=> L-Aspartate + Prephenate (R01731, EC 2.6.1.78). Catalysed by bifunctional aspartate aminotransferase and glutamate/aspartate-prephenate aminotransferase: 132543679.
* Prephenate => L-Arogenate. L-Arogenate + 2-Oxoglutarate <=> Prephenate + L-Glutamate (R07276, EC 2.6.1.79). Catalysed by bifunctional aspartate aminotransferase and glutamate/aspartate-prephenate aminotransferase: 132543679.
* L-Serine + L-Homocysteine => L-Cystathionine. L-Serine + L-Homocysteine <=> L-Cystathionine + H2O (R01290, EC 4.2.1.22). Catalysed by cystathionine beta-synthase: 132559465.
* D-Ribose 5-phosphate => 5-Phospho-alpha-D-ribose 1-diphosphate. ATP + D-Ribose 5-phosphate <=> AMP + 5-Phospho-alpha-D-ribose 1-diphosphate (R01049, EC 2.7.6.1). Catalysed by ribose-phosphate pyrophosphokinase: 132545212.
* L-Histidinol phosphate => L-Histidinol. L-Histidinol phosphate + H2O <=> L-Histidinol + Orthophosphate (R03013, EC 3.1.3.15). Catalysed by inositol-phosphate phosphatase / L-galactose 1-phosphate phosphatase / histidinol-phosphatase: 132564867.
* Pyruvate => Oxaloacetate. ATP + Pyruvate + HCO3- <=> ADP + Orthophosphate + Oxaloacetate (R00344, EC 6.4.1.1). Catalysed by pyruvate carboxylase: 132558796.
* 3-Methyl-2-oxobutanoic acid => alpha-Isopropylmalate. alpha-Isopropylmalate + CoA <=> Acetyl-CoA + 3-Methyl-2-oxobutanoic acid + H2O (R01213, EC 2.3.3.13). Catalysed by 2-isopropylmalate synthase: 132564566, 132564567.
* L-Aspartate <=> Oxaloacetate. L-Aspartate + 2-Oxoglutarate <=> Oxaloacetate + L-Glutamate (R00355, EC 2.6.1.1). Catalysed by aspartate aminotransferase, mitochondrial: 132552945.
* L-Threonine <=> Glycine. L-Threonine <=> Glycine + Acetaldehyde (R00751, EC 4.1.2.48). Catalysed by threonine aldolase: 132543893.
* L-Serine => Pyruvate. L-Serine <=> Pyruvate + Ammonia (R00220, EC 4.3.1.17, 4.3.1.19). Catalysed by threonine dehydratase: 132556831; L-serine/L-threonine ammonia-lyase: 132549547.
* L-Histidinol => L-Histidine. L-Histidinol + 2 NAD+ + H2O <=> L-Histidine + 2 NADH + 2 H+ (R01158, EC 1.1.1.23). Catalysed by histidinol dehydrogenase: 132564259.

Other genes on the map:
* 132550388: glutamate synthase (NADH) [K00264; EC 1.4.1.14]

Name of this pathway: Biosynthesis of amino acids - Ylistrum balloti (Ballot's saucer scallop)
KEGG pathway yba01230
Class: Pathway map

This map presents a modular architecture of the biosynthesis pathways of twenty amino acids, which may be viewed as consisting of the core part and its extensions. The core part is the KEGG module for conversion of three-carbon compounds from glyceraldehyde-3P to pyruvate, together with the pathways around serine and glycine. This KEGG module is the most conserved one in the KEGG MODULE database and is found in almost all the completely sequenced genomes. The extensions are the pathways containing the reaction modules RM001, RM033, RM032, and RM002 for biosynthesis of branched-chain amino acids (left) and basic amino acids (bottom), and the pathways for biosynthesis of histidine and aromatic amino acids (top right). It is interesting to note that the so-called essential amino acids that cannot be synthesized in human and other organisms generally appear in these extensions. Furthermore, the bottom extension of basic amino acids appears to be most divergent containing multiple pathways for lysine biosynthesis and multiple gene sets for arginine biosynthesis.

Modules complete in this genome:
* Ornithine biosynthesis, glutamate => ornithine (M00028)
* Glycolysis, core module involving three-carbon compounds (M00002)
* PRPP biosynthesis, ribose-5P => PRPP (M00005)
* Pentose phosphate pathway, non-oxidative phase, fructose-6P => ribose-5P (M00007)
* Proline biosynthesis, glutamate => proline (M00015)
* Arginine biosynthesis, ornithine => arginine (M00844)
